Cardiolipin Biosynthesis CL(18:2(9Z,12Z)/22:6(4Z,7Z,10Z,13Z,16Z,19Z)/20:4(5Z,8Z,11Z,14Z)/18:2(9Z,12Z)) (SMP0079738, PW080754)

Organism: Bos taurus
Category: Metabolic
Propagated by homology from PW030417

Reactions and transport
1. NADH + Dihydroxyacetone phosphate + Hydrogen Ion => NAD + Glycerol 3-phosphate; catalyst: Glycerol-3-phosphate dehydrogenase [NAD(+)], cytoplasmic (GPD1)
2. Linoleoyl-CoA + Glycerol 3-phosphate => Coenzyme A + LPA(18:2(9Z,12Z)/0:0); catalyst: Dihydroxyacetone phosphate acyltransferase (GNPAT)
3. Docosahexaenoyl-CoA + LPA(18:2(9Z,12Z)/0:0) => Coenzyme A + PA(18:2(9Z,12Z)/22:6(4Z,7Z,10Z,13Z,16Z,19Z)); catalyst: 1-acyl-sn-glycerol-3-phosphate acyltransferase delta (AGPAT4)
4. Transport: PA(18:2(9Z,12Z)/22:6(4Z,7Z,10Z,13Z,16Z,19Z)) [Mitochondrial Outer Membrane] => PA(18:2(9Z,12Z)/22:6(4Z,7Z,10Z,13Z,16Z,19Z)) [Mitochondrial Inner Membrane]
5. Cytidine triphosphate + PA(18:2(9Z,12Z)/22:6(4Z,7Z,10Z,13Z,16Z,19Z)) => CDP-DG(18:2(9Z,12Z)/22:6(4Z,7Z,10Z,13Z,16Z,19Z)) + Pyrophosphate; catalyst: Phosphatidate cytidylyltransferase 2 (CDS2); EC 2.7.7.41
6. CDP-DG(18:2(9Z,12Z)/22:6(4Z,7Z,10Z,13Z,16Z,19Z)) + Glycerol 3-phosphate => Cytidine monophosphate + PGP(18:2(9Z,12Z)/22:6(4Z,7Z,10Z,13Z,16Z,19Z)); catalyst: CDP-diacylglycerol--glycerol-3-phosphate 3-phosphatidyltransferase, mitochondrial (PGS1); EC 2.7.8.5
7. Water + PGP(18:2(9Z,12Z)/22:6(4Z,7Z,10Z,13Z,16Z,19Z)) => PG(18:2(9Z,12Z)/22:6(4Z,7Z,10Z,13Z,16Z,19Z)) + Phosphate; catalyst: Protein tyrosine phosphatase, mitochondrial 1 (PTPMT1)
8. PG(18:2(9Z,12Z)/22:6(4Z,7Z,10Z,13Z,16Z,19Z)) + CDP-DG(20:4(5Z,8Z,11Z,14Z)/18:2(9Z,12Z)) => Cytidine monophosphate + CL(18:2(9Z,12Z)/22:6(4Z,7Z,10Z,13Z,16Z,19Z)/20:4(5Z,8Z,11Z,14Z)/18:2(9Z,12Z)); catalyst: CRLS1 protein (CRLS1)

Linked pathways
Glycolysis via Dihydroxyacetone phosphate

Proteins
Glycerol-3-phosphate dehydrogenase [NAD(+)], cytoplasmic (GPD1, Q5EA88); Phosphatidate cytidylyltransferase 2 (CDS2, A0JNC1); Dihydroxyacetone phosphate acyltransferase (GNPAT, A4IF87); CDP-diacylglycerol--glycerol-3-phosphate 3-phosphatidyltransferase, mitochondrial (PGS1, Q2KJ28); CRLS1 protein (CRLS1, A5PJS7); Protein tyrosine phosphatase, mitochondrial 1 (PTPMT1, Q2NKZ7); 1-acyl-sn-glycerol-3-phosphate acyltransferase delta (AGPAT4, Q5E9R2)

Metabolites
CDP-DG(18:2(9Z,12Z)/22:6(4Z,7Z,10Z,13Z,16Z,19Z)); CDP-DG(20:4(5Z,8Z,11Z,14Z)/18:2(9Z,12Z)); CL(18:2(9Z,12Z)/22:6(4Z,7Z,10Z,13Z,16Z,19Z)/20:4(5Z,8Z,11Z,14Z)/18:2(9Z,12Z)); Coenzyme A; Cytidine monophosphate; Cytidine triphosphate; Dihydroxyacetone phosphate; Docosahexaenoyl-CoA; Glycerol 3-phosphate; Hydrogen Ion; LPA(18:2(9Z,12Z)/0:0); Linoleoyl-CoA; NAD; NADH; PA(18:2(9Z,12Z)/22:6(4Z,7Z,10Z,13Z,16Z,19Z)); PG(18:2(9Z,12Z)/22:6(4Z,7Z,10Z,13Z,16Z,19Z)); PGP(18:2(9Z,12Z)/22:6(4Z,7Z,10Z,13Z,16Z,19Z)); Phosphate; Pyrophosphate; Water

Description
Cardiolipin (CL) is an important component of the inner mitochondrial membrane where it constitutes about 20% of the total lipid composition. It is essential for the optimal function of numerous enzymes that are involved in mitochondrial energy metabolism. (Wikipedia) Cardiolipin biosynthesis occurs mainly in the mitochondria, but there also exists an alternative synthesis route for CDP-diacylglycerol that takes place in the endoplasmic reticulum. This second route may supplement this pathway. All membrane-localized enzymes are coloured dark green in the image. First, dihydroxyacetone phosphate (or glycerone phosphate) from glycolysis is used by the cytosolic enzyme glycerol-3-phosphate dehydrogenase [NAD(+)] to synthesize sn-glycerol 3-phosphate. Second, the mitochondrial outer membrane enzyme glycerol-3-phosphate acyltransferase esterifies an acyl-group to the sn-1 position of sn-glycerol 3-phosphate to form 1-acyl-sn-glycerol 3-phosphate (lysophosphatidic acid or LPA). Third, the enzyme 1-acyl-sn-glycerol-3-phosphate acyltransferase converts LPA into phosphatidic acid (PA or 1,2-diacyl-sn-glycerol 3-phosphate) by esterifying an acyl-group to the sn-2 position of the glycerol backbone. PA is then transferred to the inner mitochondrial membrane to continue cardiolipin synthesis. Fourth, magnesium-dependent phosphatidate cytidylyltransferase catalyzes the conversion of PA into CDP-diacylglycerol. Fifth, CDP-diacylglycerol--glycerol-3-phosphate 3-phosphatidyltransferase synthesizes phosphatidylglycerophosphate (PGP). Sixth, phosphatidylglycerophosphatase and protein-tyrosine phosphatase dephosphorylates PGP to form phosphatidylglycerol (PG). Last, cardiolipin synthase catalyzes the synthesis of cardiolipin by transferring a phosphatidyl group from a second CDP-diacylglycerol to PG. It requires a divalent metal cation cofactor.

References
PMID 22409430